Pathway: Monobactam biosynthesis - Lysobacter sp. CW239
KEGG pathway lyw00261
Organism: Lysobacter sp. CW239 (Prokaryotes > Bacteria > other Gammaproteobacteria > Lysobacter)
Genes are placed on KEGG's reference pathway by orthology. The organism may not use every step.
Only part of this genome's gene assignments is listed here.
Class: Metabolism > Biosynthesis of other secondary metabolites

Reactions
Sulfate => Adenylyl sulfate. ATP + Sulfate <=> Diphosphate + Adenylyl sulfate (R00529, EC 2.7.7.4). Catalysed by bifunctional enzyme CysN/CysC: cysN (H2514_01615); sulfate adenylyltransferase subunit 2: cysD (H2514_01620).
